Model Exported from COBRA Toolbox (emilpaulitz/PCM): Reactions with no subsystem (part 3 of 3)
Organism: an organism or community that the file does not name
240 reactions and 406 genes.

- 3 H+, proton + 4 [PR0101] Isopentenyl_diphosphate + [PR010301] trans_trans-Farnesyl_diphosphate → 4 Diphosphate, Pyrophosphate + all-trans-Heptaprenyl diphosphate in the chloroplast. (2E,6E)-farnesyl-diphosphate:isopentenyl-diphosphate farnesyltranstransferase (adding 4 isopentenyl units) (EC 2.5.1.30), encoded by GRMZM2G112728_T05.CDS or GRMZM2G163809_T05.CDS or GRMZM2G112728_T03.CDS or GRMZM2G115077_T01.CDS or GRMZM2G112728_T01.CDS or GRMZM2G163809_T03.CDS or GRMZM2G163809_T06.CDS or GRMZM2G112728_T06.CDS or GRMZM2G112728_T04.CDS or GRMZM2G163809_T04.CDS or GRMZM2G112728_T02.CDS or GRMZM2G163809_T01.CDS or GRMZM2G163809_T02.CDS. Rhea 27794, 27795; KEGG R09247; MetaNetX MNXR198028. Evidence and GPR from Uniprot or BRENDA
- 3 H+, proton + 5 [PR0101] Isopentenyl_diphosphate + [PR010301] trans_trans-Farnesyl_diphosphate → 5 Diphosphate, Pyrophosphate + all-trans-Octaprenyl diphosphate in the chloroplast. (2E,6E)-farnesyl-diphosphate:isopentenyl-diphosphate farnesyltranstransferase (adding 5 isopentenyl units) (EC 2.5.1.90), encoded by GRMZM2G112728_T05.CDS or GRMZM2G163809_T05.CDS or GRMZM2G112728_T03.CDS or GRMZM2G115077_T01.CDS or GRMZM2G112728_T01.CDS or GRMZM2G163809_T03.CDS or GRMZM2G163809_T06.CDS or GRMZM2G112728_T06.CDS or GRMZM2G112728_T04.CDS or GRMZM2G163809_T04.CDS or GRMZM2G112728_T02.CDS or GRMZM2G163809_T01.CDS or GRMZM2G163809_T02.CDS. Rhea 27798, 27799; KEGG R09248; MetaNetX MNXR198496. Evidence and GPR from Uniprot or BRENDA
- 3 H+, proton + 2 [PR0101] Isopentenyl_diphosphate + Geranylgeranyl_diphosphate → 2 Diphosphate, Pyrophosphate + all-trans-Hexaprenyl diphosphate in the chloroplast. geranylgeranyl-diphosphate:isopentenyl-diphosphate transferase (adding 2 isopentenyl units) (EC 2.5.1.82), encoded by GRMZM2G112728_T05.CDS or GRMZM2G163809_T05.CDS or GRMZM2G112728_T03.CDS or GRMZM2G115077_T01.CDS or GRMZM2G112728_T01.CDS or GRMZM2G163809_T03.CDS or GRMZM2G163809_T06.CDS or GRMZM2G112728_T06.CDS or GRMZM2G112728_T04.CDS or GRMZM2G163809_T04.CDS or GRMZM2G112728_T02.CDS or GRMZM2G163809_T01.CDS or GRMZM2G163809_T02.CDS. Rhea 27555, 27556; KEGG R09246; MetaNetX MNXR112683. Evidence and GPR from Uniprot or BRENDA
- H2O, water + H+, proton + dUTP → Diphosphate, Pyrophosphate + dUMP in the chloroplast. dUTP nucleotidohydrolase (EC 3.6.1.23), encoded by unknown gene. Rhea 10248, 10249; KEGG R02100; MetaNetX MNXR97822. Evidence and GPR from Uniprot or BRENDA
- Glutamine + H+, proton + Phenylpyruvate ⇌ Phenylalanine + 2-Oxoglutaramate in the chloroplast. L-glutamine:phenylpyruvate aminotransferase (EC 2.6.1.64), encoded by unknown gene. Rhea 17593, 17594; KEGG R01375; MetaNetX MNXR125927. Evidence and GPR from Uniprot or BRENDA
- Adenosine 5-triphosphate + H+, proton + myo-Inositol → Adenosine 5-diphosphate + 1D-myo-Inositol 3-phosphate in the chloroplast. ATP:1D-myo-inositol 3-phosphotransferase; (EC 2.7.1.64), encoded by unknown gene. Rhea 21804, 21805; KEGG R07279; MetaNetX MNXR110962. Evidence and GPR from Uniprot or BRENDA
- H2O, water + H+, proton + 3-Ureidopropionate → CO2, carbon dioxide + Ammonia + beta-Alanine in the chloroplast. 3-ureidopropanoate amidohydrolase (EC 3.5.1.6), encoded by unknown gene. Rhea 11184, 11185; KEGG R00905; MetaNetX MNXR96347. Evidence and GPR from Uniprot or BRENDA
- H2O, water + H+, proton + Cytidine → Ammonia + Uridine in the chloroplast. cytidine aminohydrolase (EC 3.5.4.5), encoded by Potri.006G150600 or Potri.018G066400. Rhea 16069, 16070; KEGG R01878; MetaNetX MNXR190856. Evidence and GPR from Uniprot or BRENDA
- Adenosine 5-triphosphate + Uridine → Adenosine 5-diphosphate + H+, proton + Uridine 5-phosphate in the chloroplast. ATP:uridine 5'-phosphotransferase (EC 2.7.1.213, 2.7.1.48), encoded by At3g27190 or At5g40870. Rhea 16825, 16826; KEGG R00964; MetaNetX MNXR188986. Imported from aragem model, gpr from Uniprot
- Formate + Uridine triphosphate + H+, proton → H2O, water + CO2, carbon dioxide + dUTP in the chloroplast. UTP:formate 2'-oxidoreductase (EC 1.1.98.6), no gene assigned. Rhea 51628, 51629; KEGG R11635; MetaNetX MNXR123408. Evidence and GPR from Uniprot or BRENDA
- H2O, water + Cytidine 5-monophosphate → Orthophosphate + Cytidine in the chloroplast. cytidine-5'-monophosphate phosphohydrolase (EC 3.1.3.5, 3.1.3.91), encoded by GRMZM2G044819_T01.CDS or GRMZM2G044819_T02.CDS or GRMZM2G044819_T03.CDS. Rhea 29367, 29368; KEGG R00511; MetaNetX MNXR188531. Evidence and GPR from Uniprot or BRENDA
- Adenosine 5-triphosphate + Cytidine → Adenosine 5-diphosphate + Cytidine 5-monophosphate + H+, proton in the chloroplast. ATP:cytidine 5'-phosphotransferase (EC 2.7.1.213, 2.7.1.48), encoded by At3g27190 or At5g40870. Rhea 24674, 24675; KEGG R00513; MetaNetX MNXR190860. Imported from aragem model, gpr from Uniprot
- Adenosine 5-triphosphate + H+, proton + Pseudouridine → Adenosine 5-diphosphate + Pseudouridine 5'-phosphate in the chloroplast. ATP:pseudouridine 5'-phosphotransferase (EC 2.7.1.83), encoded by Potri.004G151600 or Potri.004G152100. Rhea 22448, 22449; KEGG R03315; MetaNetX MNXR108088. Evidence and GPR from Uniprot or BRENDA
- 2 H+, proton + Uracil + D-Ribose 5-phosphate ⇌ H2O, water + Pseudouridine 5'-phosphate in the chloroplast. uracil hydro-lyase (adding D-ribose 5-phosphate;pseudouridine-5'-phosphate-forming) (EC 4.2.1.70), encoded by Potri.013G154200 or Potri.009G048600 or Potri.002G014366 or Potri.005G199300 or Potri.002G014432 or Potri.005G247000 or Potri.001G254001. Rhea 18337, 18338; KEGG R01055; MetaNetX MNXR198505. Evidence and GPR from Uniprot or BRENDA
- H2O, water + Uridine 5-phosphate → Orthophosphate + Uridine in the chloroplast. uridine 5'-monophosphate phosphohydrolase (EC 3.1.3.5), encoded by GRMZM2G044819_T01.CDS or GRMZM2G044819_T02.CDS or GRMZM2G044819_T03.CDS. Rhea 29359, 29360; KEGG R00963; MetaNetX MNXR188529. Evidence and GPR from Uniprot or BRENDA
- Guanosine triphosphate + Uridine → Guanosine diphosphate + H+, proton + Uridine 5-phosphate in the chloroplast. GTP:uridine 5'-phosphotransferase (EC 2.7.1.48), encoded by At3g27190 or At5g40870. Rhea 27650, 27651; KEGG R00968; MetaNetX MNXR188988. Imported from aragem model, gpr from Uniprot
- Adenosine 5-triphosphate + H+, proton + Guanosine → Adenosine 5-diphosphate + GMP in the chloroplast. ATP:guanosine 5'-phosphotransferase (EC 2.7.1.73), no gene assigned. Rhea 27710, 27711; KEGG R01228; MetaNetX MNXR188159. Evidence and GPR from Uniprot or BRENDA
- H2O, water + GMP → Orthophosphate + 2 H+, proton + Guanosine in the chloroplast. guanosine 5'-monophosphate phosphohydrolase (EC 3.1.3.5), encoded by GRMZM2G044819_T01.CDS or GRMZM2G044819_T02.CDS or GRMZM2G044819_T03.CDS. Rhea 27714, 27715; KEGG R01227; MetaNetX MNXR188143. Evidence and GPR from Uniprot or BRENDA
- H2O, water + H+, proton + Deoxycytidine → Ammonia + Deoxyuridine in the chloroplast. deoxycytidine aminohydrolase (EC 3.5.4.5), encoded by Potri.006G150600 or Potri.018G066400. Rhea 13433, 13434; KEGG R02485; MetaNetX MNXR97207. Evidence and GPR from Uniprot or BRENDA
- Cysteine + Hydrogen cyanide ⇌ H+, proton + Hydrosulfide + 3-Cyano-L-alanine in the chloroplast. L-cysteine hydrogen-sulfide-lyase (adding HCN) (EC 4.4.1.9), encoded by Potri.002G160800 or Potri.014G086300. Rhea 17821, 17822; KEGG R03524; MetaNetX MNXR147877. Evidence and GPR from Uniprot or BRENDA
- H2O, water + H+, proton + dCMP → Ammonia + dUMP in the chloroplast. dCMP aminohydrolase (EC 3.5.4.12), encoded by Potri.012G097800 or Potri.015G096400. Rhea 22924, 22925; KEGG R01663; MetaNetX MNXR155691. Evidence and GPR from Uniprot or BRENDA
- H+, proton + [FA0705] CoA 3:1;O2 [Malonyl-Coenzyme A] → CO2, carbon dioxide + [FA0705] CoA 2:0 [Acetyl coenzyme A] in the chloroplast. malonyl-CoA carboxy-lyase (acetyl-CoA-forming) (EC 4.1.1.9), encoded by Potri.004G005500 or Potri.011G010400. Rhea 18781, 18782; KEGG R00233; MetaNetX MNXR188377. Evidence and GPR from Uniprot or BRENDA
- Nicotinamide adenine dinucleotide + FADH2 ⇌ Nicotinamide adenine dinucleotide - reduced + H+, proton + FAD; Flavin adenine dinucleotide in the chloroplast. FADH2:NAD+ oxidoreductase (EC 1.5.1.36, 1.5.1.37, 1.5.1.45), encoded by unknown gene. Rhea 30147, 30148; KEGG R09748; MetaNetX MNXR192650. Added for modeling purpose. Some way of activating FAD must be present
- H2O, water + Nicotinamide adenine dinucleotide - reduced + 2 H+, proton → (6S)-6beta-Hydroxy-1,4,5,6-tetrahydronicotinamide-adenine dinucleotide in the chloroplast. spontaneous NADH damaging; MNXR117736, no gene assigned.
- H2O, water + Guanosine 3'-diphosphate 5'-triphosphate ⇌ Orthophosphate + H+, proton + Guanosine 3',5'-bis(diphosphate) in the chloroplast. guanosine 3'-diphosphate 5'-triphosphate 5'-phosphohydrolase (EC 3.6.1.11, 3.6.1.40), no gene assigned. Rhea 13073, 13074; KEGG R03409; MetaNetX MNXR100099. GPR unknown but connects pppGpp and ppGpp, and for both there is evidence in the chloroplast
- H2O, water + 3-Cyano-L-alanine → L-Asparagine in the chloroplast. L-asparagine hydro-lyase (3-cyanoalanine-forming) (EC 3.5.5.4, 4.2.1.65), encoded by Potri.004G199600 or Potri.006G207700 or Potri.009G161001 or Potri.016G074200. Rhea 15385, 15386; KEGG R01267; MetaNetX MNXR106897. Evidence and GPR from Uniprot or BRENDA
- Adenosine 5-triphosphate + Guanosine diphosphate → Adenosine 5-diphosphate + Guanosine triphosphate in the chloroplast. ATP:GDP phosphotransferase (EC 2.7.4.6), encoded by ATBay_0_5G61880. Rhea 27686, 27687; KEGG R00330; MetaNetX MNXR190718.
- Adenosine 5-triphosphate + Guanosine triphosphate → Adenosine 5-monophosphate + Guanosine 3'-diphosphate 5'-triphosphate in the chloroplast. ATP:GTP 3'-diphosphotransferase (EC 2.7.6.5), encoded by At1g54130 or At3g17470 or At3g14050 or At4g02260. Rhea 22088, 22089; KEGG R00429; MetaNetX MNXR188173. Imported from aragem model, gpr from Uniprot
- Guanosine triphosphate + Cytidine → Guanosine diphosphate + Cytidine 5-monophosphate + H+, proton in the chloroplast. GTP:cytidine 5'-phosphotransferase (EC 2.7.1.48), encoded by At3g27190 or At5g40870. Rhea 28162, 28163; KEGG R00517; MetaNetX MNXR190862. Imported from aragem model, gpr from Uniprot
- H2O, water + dUTP → Orthophosphate + H+, proton + dUDP in the chloroplast. dUTP nucleotidohydrolase (EC 3.6.1.39), encoded by GRMZM2G175867_T02.CDS or GRMZM2G127230_T02.CDS or GRMZM2G110408_T01.CDS or GRMZM2G162529_T01.CDS or GRMZM2G460396_T01.CDS or GRMZM2G373175_T01.CDS or GRMZM5G866100_T01.CDS or GRMZM2G116634_T01.CDS or GRMZM2G448389_T01.CDS or GRMZM2G113093_T02.CDS or GRMZM2G035338_T02.CDS or GRMZM2G432390_T01.CDS or GRMZM2G113093_T01.CDS or GRMZM2G320325_T02.CDS or GRMZM2G162800_T01.CDS or GRMZM2G163193_T01.CDS or GRMZM2G163193_T04.CDS or GRMZM2G126361_T01.CDS or GRMZM2G373175_T02.CDS or GRMZM2G162800_T02.CDS or GRMZM2G419806_T02.CDS or GRMZM2G142383_T01.CDS or GRMZM2G111511_T01.CDS or GRMZM2G111511_T02.CDS or GRMZM2G069422_T01.CDS or GRMZM2G111511_T03.CDS or GRMZM2G156158_T01.CDS or GRMZM2G320325_T01.CDS or GRMZM2G164649_T03.CDS or GRMZM2G062854_T01.CDS or GRMZM2G320325_T03.CDS or GRMZM2G162968_T01.CDS or GRMZM2G016602_T03.CDS or GRMZM2G087598_T02.CDS or GRMZM2G043453_T02.CDS or GRMZM2G016602_T02.CDS or GRMZM2G389118_T01.CDS or GRMZM2G387383_T01.CDS or GRMZM2G156158_T02.CDS or GRMZM2G175867_T01.CDS or GRMZM5G868168_T03.CDS or GRMZM2G177070_T01.CDS or GRMZM2G113056_T02.CDS or GRMZM2G069422_T02.CDS or GRMZM2G130121_T01.CDS or GRMZM2G072865_T06.CDS or GRMZM2G448142_T01.CDS or GRMZM2G072865_T02.CDS or GRMZM2G385622_T01.CDS or GRMZM2G158024_T02.CDS or GRMZM2G463280_T01.CDS or GRMZM2G156158_T03.CDS or GRMZM2G127230_T01.CDS or GRMZM2G111511_T04.CDS or GRMZM2G463280_T02.CDS or GRMZM2G074103_T02.CDS or GRMZM2G149567_T02.CDS or GRMZM2G058954_T01.CDS or GRMZM5G868168_T01.CDS or GRMZM2G142383_T02.CDS or GRMZM2G074103_T01.CDS or GRMZM2G003984_T01.CDS or GRMZM2G164649_T04.CDS or GRMZM2G351125_T01.CDS or GRMZM2G072865_T04.CDS or GRMZM2G164649_T02.CDS or GRMZM2G009443_T01.CDS or GRMZM2G156069_T01.CDS or GRMZM2G074103_T03.CDS or GRMZM2G074103_T04.CDS or GRMZM2G123922_T01.CDS or GRMZM2G172230_T01.CDS or GRMZM2G158024_T01.CDS or GRMZM2G001084_T01.CDS or GRMZM2G111511_T05.CDS or GRMZM2G016602_T01.CDS or GRMZM2G163193_T02.CDS or GRMZM2G128434_T01.CDS or GRMZM2G448142_T03.CDS or GRMZM2G113056_T01.CDS or GRMZM2G119345_T02.CDS or GRMZM2G164649_T01.CDS or GRMZM2G004040_T01.CDS or GRMZM2G072865_T01.CDS or GRMZM2G162529_T02.CDS or GRMZM2G087598_T03.CDS or GRMZM2G419806_T03.CDS or GRMZM2G126361_T02.CDS or GRMZM2G110408_T02.CDS or GRMZM2G164835_T01.CDS or GRMZM2G072865_T03.CDS or GRMZM2G399212_T01.CDS or GRMZM2G110408_T03.CDS or GRMZM5G868168_T04.CDS or GRMZM2G035338_T01.CDS or GRMZM2G026024_T01.CDS or GRMZM2G048836_T01.CDS or GRMZM2G016602_T04.CDS or GRMZM2G011319_T01.CDS or GRMZM2G348956_T01.CDS or GRMZM2G147819_T01.CDS or GRMZM2G126361_T03.CDS or GRMZM2G444034_T01.CDS or GRMZM2G077361_T01.CDS or GRMZM5G868168_T02.CDS or GRMZM2G162800_T03.CDS or GRMZM2G448142_T02.CDS or GRMZM2G149567_T01.CDS or GRMZM2G419806_T01.CDS or GRMZM2G163193_T03.CDS or GRMZM2G119345_T01.CDS or GRMZM2G011319_T02.CDS or GRMZM2G302233_T01.CDS or GRMZM2G162282_T01.CDS or GRMZM5G808402_T01.CDS or GRMZM2G105570_T01.CDS or GRMZM2G116634_T02.CDS or GRMZM2G072865_T05.CDS or GRMZM2G043453_T01.CDS or GRMZM2G087598_T01.CDS or GRMZM2G026024_T02.CDS. Rhea 64968, 64969; KEGG R02330; MetaNetX MNXR102047. Evidence and GPR from Uniprot or BRENDA
- H2O, water + O2, oxygen + D-Alanine → Ammonia + Pyruvate + Hydrogen peroxide in the chloroplast. D-alanine:oxygen oxidoreductase (deaminating) (EC 1.4.3.19, 1.4.3.3), encoded by GRMZM2G025977_T02.CDS or GRMZM2G025977_T03.CDS or GRMZM2G025977_T01.CDS. Rhea 22688, 22689; KEGG R05861; MetaNetX MNXR97134. Evidence and GPR from Uniprot or BRENDA
- H2O, water + 5,6-Dihydrouracil ⇌ 3-Ureidopropionate in the chloroplast. 5,6-dihydrouracil amidohydrolase (EC 3.5.2.2), encoded by unknown gene. Rhea 16121, 16122; KEGG R02269; MetaNetX MNXR97432. Evidence and GPR from Uniprot or BRENDA
- H2O, water + dCTP → Ammonia + 3 H+, proton + dUTP in the chloroplast. dCTP aminohydrolase (EC 3.5.4.13), no gene assigned. Rhea 22680, 22681; KEGG R02325; MetaNetX MNXR155694. Evidence and GPR from Uniprot or BRENDA
- H2O, water + Nicotinamide adenine dinucleotide phosphate - reduced → (6S)-6beta-Hydroxy-1,4,5,6-tetrahydronicotinamide-adenine dinucleotide phosphate in the chloroplast. spontaneous NADPH damaging; MNXR159750, no gene assigned.
- Quinone + Succinate → 2 H+, proton + Fumarate + Hydroquinone in the chloroplast. succinate:quinone oxidoreductase (EC 1.3.5.1), no gene assigned. KEGG R02164; MetaNetX MNXR107340. Imported from aragem model, gpr from Uniprot
- ent-Copalyl diphosphate → Diphosphate, Pyrophosphate + 3 H+, proton + ent-Isokaurene in the chloroplast. ent-copalyl-diphosphate diphosphate-lyase (cyclizing, ent-isokaurene-forming) (EC 4.2.3.103), encoded by Pp1s130_5V6.1. Rhea 25759, 25760; KEGG R09903; MetaNetX MNXR113300. Imported from aragem model, gpr from Uniprot
- ent-Copalyl diphosphate → Diphosphate, Pyrophosphate + 3 H+, proton + ent-Kaurene in the chloroplast. ent-copalyl-diphosphate diphosphate-lyase (EC 4.2.3.19), encoded by At1g79460. Rhea 22220, 22221; KEGG R05092; MetaNetX MNXR109314. Imported from aragem model, gpr from Uniprot
- Dimethylallyl_diphosphate → Diphosphate, Pyrophosphate + Isoprene in the chloroplast. dimethylallyl-diphosphate diphosphate-lyase (isoprene-forming) (EC 4.2.3.27), encoded by Q50L36. Rhea 13369, 13370; KEGG R08199; MetaNetX MNXR111770. Evidence and GPR from Uniprot or BRENDA
- [PR0101] Isopentenyl_diphosphate + Geranyl_diphosphate → Diphosphate, Pyrophosphate + [PR010301] trans_trans-Farnesyl_diphosphate in the chloroplast. (2E,6E)-farnesyl diphosphate synthase (EC 2.5.1.10), encoded by ATBay_0_3G23630 or ATBay_0_3G23660 or ATBay_0_3G23680 or ATBay_0_3G38370 or ATBay_0_3G23630 or ATBay_0_3G23660 or ATBay_0_3G23680 or ATBay_0_3G38370 or (ATBay_0_4G45440 and (ATBay_0_2G18720 or ATBay_0_4G43810)). Rhea 19361, 19362; KEGG R02003; MetaNetX MNXR198625.
- Geranyl_diphosphate → Diphosphate, Pyrophosphate + (S)-Limonene in the chloroplast. geranyl-diphosphate diphosphate-lyase [cyclizing; (4S)-limonene-forming] (EC 4.2.3.16), encoded by A0A1D6LTV0. Rhea 12869, 12870; KEGG R02013; MetaNetX MNXR147490. Imported from aragem model, gpr from Uniprot
- 2 Geranylgeranyl_diphosphate → 2 Diphosphate, Pyrophosphate + all-trans-Phytoene in the chloroplast. geranylgeranyl-diphosphate:geranylgeranyl-diphosphate geranylgeranyltransferase (EC 2.5.1.32), encoded by At5g17230. KEGG R07916; MetaNetX MNXR146167. Imported from aragem model, gpr from Uniprot
- Adenosine 5-triphosphate + 4-Cytidine_5-diphospho-2-C-methyl-D-erythritol → Adenosine 5-diphosphate + H+, proton + 2-Phospho-4-cytidine_5-diphospho-2-C-methyl-D-erythritol in the chloroplast. CDP-ME_kinase (EC 2.7.1.148), encoded by ATBay_0_2G26410. Rhea 18437, 18438; KEGG R05634; MetaNetX MNXR153163.
- 2-Phospho-4-cytidine_5-diphospho-2-C-methyl-D-erythritol → Cytidine 5-monophosphate + 2-C-Methyl-D-erythritol 2 4-cyclodiphosphate in the chloroplast. 2-Phospho-4-(cytidine 5'-diphospho)-2-C-methyl-D-erythritol CMP-lyase (cyclizing) (EC 4.6.1.12), encoded by ATBay_0_1G57110. Rhea 23864, 23865; KEGG R05637; MetaNetX MNXR188381.
- Adenosine 5-triphosphate + dADP → Adenosine 5-diphosphate + dATP in the chloroplast. ATP:dADP phosphotransferase (EC 2.7.4.6), encoded by ATBay_0_5G61880. Rhea 27674, 27675; KEGG R01137; MetaNetX MNXR101940.
- Adenosine 5-triphosphate + D-Ribose → Adenosine 5-diphosphate + H+, proton + D-Ribose 5-phosphate in the chloroplast. Ribokinase (EC 2.7.1.15), encoded by ATBay_0_1G26070. Rhea 13697, 13698; KEGG R01051; MetaNetX MNXR189840.
- Adenosine 5-triphosphate + Ribulose 5-phosphate → Adenosine 5-diphosphate + H+, proton + Ribulose 1,5-bisphosphate in the chloroplast. Ru5P kinase (EC 2.7.1.19), encoded by ATBay_0_1G38790. Rhea 19365, 19366; KEGG R01523; MetaNetX MNXR191166.
- Adenosine 5-triphosphate + Formate + 5-phosphoribosylglycineamide → Adenosine 5-diphosphate + Orthophosphate + H+, proton + 5-phosphoribosyl-formylglycinamide in the chloroplast. formate:N1-(5-phospho-beta-D-ribosyl)glycinamide ligase (ADP-forming) (EC 6.3.1.21), encoded by GRMZM2G155626_T01.CDS. Rhea 24829, 24830; KEGG R06974; MetaNetX MNXR166374. Evidence and GPR from Uniprot or BRENDA
- Nicotinamide adenine dinucleotide phosphate + D-Glucose 6-phosphate → Nicotinamide adenine dinucleotide phosphate - reduced + 3 H+, proton + Glucono-delta-lactone-6-phosphate in the chloroplast. D-glucose-6-phosphate:NADP+ 1-oxidoreductase (EC 1.1.1.49), encoded by ATBay_0_1G18300 or ATBay_0_1G32730 or ATBay_0_5G20910 or ATBay_0_5G36050. Rhea 15841, 15842; KEGG R00835; MetaNetX MNXR192434.
- Nicotinamide adenine dinucleotide phosphate + 5,10-Methylenetetrahydrofolate ⇌ Nicotinamide adenine dinucleotide phosphate - reduced + 5,10-Methenyltetrahydrofolate in the chloroplast. 5,10-methylenetetrahydrofolate:NADP+ oxidoreductase (EC 1.5.1.5), encoded by ATBay_0_4G10710. Rhea 22812, 22813; KEGG R01220; MetaNetX MNXR188456.
- (2S)-2-[5-amino-1-(5-O-phosphonato-beta-D-ribosyl)imidazole-4-carboxamido]succinate → Fumarate + 5-amino-1-(5-phospho-D-ribosyl)imidazole-4-carboxamide in the chloroplast. 1-(5'-phosphoribosyl)-5-amino-4-(N-succinocarboxamide)-imidazole AMP-lyase (EC 4.3.2.2), encoded by ATBay_0_1G41660 or ATBay_0_4G25690. Rhea 23920, 23921; KEGG R04559; MetaNetX MNXR189171.
- Violaxanthin ⇌ neoxanthin in the chloroplast. violaxanthin-neoxanthin isomerase (epoxide-opening) (EC 5.3.99.9), no gene assigned. Rhea 10128, 10129; KEGG R06948; MetaNetX MNXR145778.
- neoxanthin ⇌ 9'-cis-Neoxanthin in the chloroplast. rxn04758 (EC 1.14.15.24), encoded by ATBay_0_4G32690 or ATBay_0_5G51280. KEGG R06949; MetaNetX MNXR110672.
- O2, oxygen + 9'-cis-Neoxanthin ⇌ Xanthoxin + C25-Allenic-apo-aldehyde in the chloroplast. 9'-cis-Neoxanthin:9-cis-epoxycarotenoid dioxygenase (EC 1.13.11.51), encoded by ATBay_0_3G23570. Rhea 19677, 19678; KEGG R06952; MetaNetX MNXR110675.
- UDP-Glucose ⇌ UDP-alpha-D-galactose in the chloroplast. UDPG epimerase (EC 5.1.3.2), encoded by ATBay_0_2G38320. Rhea 22168, 22169; KEGG R00291; MetaNetX MNXR152254.
- O2, oxygen [chloroplast] + [FA0101] FA 18:3(9Z,12Z,15Z) [chloroplastMembrane] → [FA0200] FA 18:3;O2 [(9Z,11E,15Z)-(13S)-Hydroperoxyoctadeca-9,11,15-trienoate] [chloroplastMembrane]. 13-lipoperoxidase (EC 1.13.11.12), encoded by ATBay_0_1G60530 or ATBay_0_1G65260 or ATBay_0_3G41460. Rhea 34495, 34496; KEGG R07869; MetaNetX MNXR111452.
- [FA0200] FA 18:3;O2 [(9Z,11E,15Z)-(13S)-Hydroperoxyoctadeca-9,11,15-trienoate] [chloroplastMembrane] → H2O, water [chloroplast] + [FA0200] FA 18:4;O [(9Z)-(13S)-12,13-Epoxyoctadeca-9,11,15-trienoate] [chloroplastMembrane]. Allene oxide synthase (EC 4.2.1.92), encoded by ATBay_0_1G22280 or ATBay_0_5G41750. Rhea 24072, 24073; KEGG R07863; MetaNetX MNXR139566.
- [FA0200] FA 18:4;O [(9Z)-(13S)-12,13-Epoxyoctadeca-9,11,15-trienoate] → [FA0201] FA 18:4;O [(15Z)-12-Oxophyto-10,15-dienoate] in the chloroplastMembrane. Allene oxide cyclase (EC 5.3.99.6), encoded by ATBay_0_3G34810 or ATBay_0_3G34820 or ATBay_0_3G34830. KEGG R03402; MetaNetX MNXR139192.
- 7,9,7',9'-tetracis-Lycopene → Lycopene in the chloroplast. 7,9,7',9'-tetracis-lycopene cis-trans-isomerase (EC 5.2.1.13), encoded by At1g06820. Rhea 30971, 30972; KEGG R07512; MetaNetX MNXR111133. Imported from aragem model, gpr from Uniprot
- 2 Ascorbate + Violaxanthin → 2 H2O, water + 2 Dehydroascorbate + Zeaxanthin in the chloroplast. violaxanthin:ascorbate oxidoreductase (EC 1.23.5.1), encoded by At1g08550. KEGG R10055; MetaNetX MNXR191878. Imported from aragem model, gpr from Uniprot
- Nicotinamide adenine dinucleotide + Malate → Nicotinamide adenine dinucleotide - reduced + CO2, carbon dioxide + Pyruvate in the chloroplast. (S)-malate:NAD+ oxidoreductase (decarboxylating) (EC 1.1.1.38, 1.1.1.39), no gene assigned. Rhea 12653, 12654; KEGG R00214; MetaNetX MNXR101446. Imported from aragem model, gpr from Uniprot
- D-Glucose 6-phosphate → 1D-myo-Inositol 3-phosphate in the chloroplast. 1D-myo-inositol-3-phosphate lyase (isomerizing) (EC 5.5.1.4), no gene assigned. Rhea 10716, 10717; KEGG R07324; MetaNetX MNXR195410.
- Nicotinamide adenine dinucleotide - reduced + 2 Fe3+ → Nicotinamide adenine dinucleotide + H+, proton + 2 Fe2+ in the chloroplast. Fe2+:NAD+ oxidoreductase; (EC 1.16.1.7), encoded by At5g49740. KEGG R00092; MetaNetX MNXR106384. Imported from aragem model, gpr from Uniprot
- 15-cis-Phytoene + 2 Plastoquinone-9 → 9,9'-dicis-zeta-Carotene + 2 Plastoquinol-9 in the chloroplast. R07510 (EC 1.14.99.-), encoded by At4g19170 or At3g63520. KEGG R07510; MetaNetX MNXR111131. Imported from aragem model, gpr from Uniprot; Modified to account for stoichiometry; Mechanism unknown
- Dehydroalanine → 2-Iminopropanoate in the chloroplast. R11100 (EC 4.1.99.1, 4.1.99.2, 4.3.1.17, 4.3.3.8), encoded by P25306. Rhea 40667, 40668; KEGG R11100; MetaNetX MNXR114400. Evidence and GPR from Uniprot or BRENDA
- L-Valine + (S)-3-Methyl-2-oxopentanoic acid → H+, proton + 3-Methyl-2-oxobutanoate + L-Isoleucine in the chloroplast. valine:(S)-3-methyl-2-oxopentanoate aminotransferase (EC 2.6.1.32), encoded by unknown gene. Rhea 11468, 11469; KEGG R02200; MetaNetX MNXR107369. Evidence and GPR from Uniprot or BRENDA
- 2-Acetolactate → 3-Hydroxy-3-methyl-2-oxobutanoic acid in the chloroplast. 2-acetolactate methylmutase (EC 5.4.99.3), encoded by GRMZM2G004382_T02.CDS or GRMZM2G004382_T01.CDS. Rhea 16361, 16362; MetaNetX MNXR188297. Evidence and GPR from Uniprot or BRENDA
- 5-Enolpyruvyl-shikimate-3-phosphate → Orthophosphate + Chorismate in the chloroplast. 5-O-(1-Carboxyvinyl)-3-phosphoshikimate phosphate-lyase (chorismate-forming) (EC 4.2.3.5), encoded by ATBay_0_1G44930. Rhea 21020, 21021; KEGG R01714; MetaNetX MNXR96709.
- Sedoheptulose 1,7-bisphosphate ⇌ Dihydroxyacetone phosphate + Erythrose 4-phosphate in the chloroplast. sedoheptulose 1,7-bisphosphate D-glyceraldehyde-3-phosphate-lyase (EC 4.1.2.13), encoded by ATBay_0_2G10100 or ATBay_0_2G21300 or ATBay_0_4G45940. Rhea 30167, 30168; KEGG R01829; MetaNetX MNXR146784.
- Dihydroxyacetone phosphate + iminoaspartate → 2 H2O, water + Orthophosphate + H+, proton + quinolinate in the chloroplast. Quinolinate synthase (EC 2.5.1.72), encoded by ATBay_0_5G49100. Rhea 25888, 25889; KEGG R04292; MetaNetX MNXR195550.
- D-erythro-1-(Imidazol-4-yl)glycerol 3-phosphate → H2O, water + 3-(Imidazol-4-yl)-2-oxopropyl phosphate in the chloroplast. D-erythro-1-(Imidazol-4-yl)glycerol 3-phosphate hydro-lyase (EC 4.2.1.19), encoded by ATBay_0_3G31730 or ATBay_0_4G22050. Rhea 11040, 11041; KEGG R03457; MetaNetX MNXR100813.
- Phosphoenolpyruvate + Shikimate 3-phosphate ⇌ Orthophosphate + 5-Enolpyruvyl-shikimate-3-phosphate in the chloroplast. phosphoenolpyruvate:3-phosphoshikimate 5-O-(1-carboxyvinyl)-transferase (EC 2.5.1.19), encoded by ATBay_0_1G44940 or ATBay_0_2G44620. Rhea 21256, 21257; KEGG R03460; MetaNetX MNXR103226.
- Mercaptopyruvate + [Protein]-L-cysteine → Pyruvate + H+, proton + [Protein]-S-sulfanyl-L-cysteine in the chloroplast. R12689 (EC 2.8.1.2), no gene assigned. KEGG R12689; MetaNetX MNXR192771. Evidence and GPR from Uniprot or BRENDA